bin_45 (msysbio/microbetag): Transport
Organism: an organism or community that the file does not name
45 reactions and 5 genes.
The model file names no subsystems; reactions are grouped by the subsystem or pathway that their identifiers have in BiGG, VMH, KEGG or MetaCyc, so a group may be only a fragment of its pathway.

- 0.5 O2 [cytosol] + Ubiquinol-8 [cytosol] + 2.5 H+ [cytosol] -> 2.5 H+ [extracellular space] + Ubiquinone-8 [cytosol] + H2O [cytosol]. cytochrome oxidase bo3 (ubiquinol-8: 2.5 protons), encoded by bin_45.peg.523 or bin_45.peg.524 or bin_45.peg.522.
- mql7 [cytosol] <-> mql7 [extracellular space]. TrnRxn_cpd11451, no gene assigned.
- 2 L-Histidine [extracellular space] + 2 H+ [extracellular space] <-> 2 L-Histidine [cytosol] + 2 H+ [cytosol]. Cotransport of L-histidine and H+, no gene assigned. MetaNetX MNXR118831.
- gly-asn-L [extracellular space] + H+ [extracellular space] <-> gly-asn-L [cytosol] + H+ [cytosol]. gly-asn-L transport via proton symport, no gene assigned. MetaNetX MNXR137064.
- Spermidine [cytosol] + H+ [extracellular space] <-> Spermidine [extracellular space] + H+ [cytosol]. spermidine transport in via proton antiport, no gene assigned. MetaNetX MNXR104497.
- Methanol [extracellular space] <-> Methanol [cytosol]. Methanol diffusion, no gene assigned.
- phosphatidylethanolamine dioctadecanoyl [cytosol] + H2O [cytosol] + ATP [cytosol] <-> phosphatidylethanolamine dioctadecanoyl [extracellular space] + ADP [cytosol] + Phosphate [cytosol] + H+ [cytosol]. phosphatidylethanolamine transport via ABC system (n-C18:0, periplasm), no gene assigned. MetaNetX MNXR102450.
- 10 NADH [cytosol] + 45 H+ [cytosol] + 10 Ubiquinone-8 [cytosol] <-> 10 NAD [cytosol] + 35 H+ [extracellular space] + 10 Ubiquinol-8 [cytosol]. NADH dehydrogenase (ubiquinone-8 & 3.5 protons), no gene assigned. MetaNetX MNXR137835.
- H+ [extracellular space] + L-Valine [cytosol] <-> L-Valine [extracellular space] + H+ [cytosol]. L-valine:proton antiport, no gene assigned. MetaNetX MNXR123969.
- CO2 [extracellular space] <-> CO2 [cytosol]. CO2 transporter via diffusion, no gene assigned.
- 2 Undecaprenyl-diphospho-N-acetylmuramoyl--N-acetylglucosamine-L-ala-D-glu-meso-2-6-diaminopimeloyl-D-ala-D-ala [cytosol] <-> 2 Bactoprenyl diphosphate [extracellular space] + two linked disacharide pentapeptide murein units (uncrosslinked, middle of chain) [extracellular space]. murein polymerizing transglycosylase, no gene assigned. MetaNetX MNXR137604.
- BIOT [extracellular space] <-> BIOT [cytosol]. TRANS-RXN0-240.cp, no gene assigned. Rhea 28460; MetaNetX MNXR96333.
- Pb [cytosol] + H2O [cytosol] + ATP [cytosol] -> Pb [extracellular space] + ADP [cytosol] + Phosphate [cytosol] + H+ [cytosol]. Lead (Pb+2) ABC transporter, encoded by bin_45.peg.252.
- 2 Cl- [extracellular space] + H+ [cytosol] <-> 2 Cl- [cytosol] + H+ [extracellular space]. Chloride/proton antiport, no gene assigned. MetaNetX MNXR96796.
- Phosphatidylglycerol dioctadecanoyl [cytosol] + H2O [cytosol] + ATP [cytosol] <-> ADP [cytosol] + Phosphate [cytosol] + H+ [cytosol] + Phosphatidylglycerol dioctadecanoyl [extracellular space]. phosphatidylglycerol transport via ABC system (n-C18:0, periplasm), no gene assigned. MetaNetX MNXR102521.
- Mn2+ [extracellular space] + H+ [extracellular space] <-> Mn2+ [cytosol] + H+ [cytosol]. manganese transport in via proton symport (EC 2.A.55.-.-), no gene assigned. MetaNetX MNXR101681.
- L-Isoleucine [extracellular space] + H+ [extracellular space] <-> H+ [cytosol] + L-Isoleucine [cytosol]. Branched chain amino acid:H+ symporter (Isoleucine), no gene assigned. MetaNetX MNXR100822.
- Gramicidin S [extracellular space] + H2O [cytosol] + ATP [cytosol] -> Gramicidin S [cytosol] + ADP [cytosol] + Phosphate [cytosol] + H+ [cytosol]. oligopeptide-transporting ATPase (EC 3.6.3.23), no gene assigned.
- O2 [extracellular space] <-> O2 [cytosol]. O2 transport via diffusion, no gene assigned.
- Ca2+ [cytosol] + H2O [cytosol] + ATP [cytosol] <-> Ca2+ [extracellular space] + ADP [cytosol] + Phosphate [cytosol] + H+ [cytosol]. ATP phosphohydrolase (Ca2+-transporting) (EC 3.6.3.-, 3.6.3.8, 7.2.2.h), no gene assigned. MetaNetX MNXR96435.
- H2O [cytosol] + ATP [cytosol] + Calomide [extracellular space] <-> Calomide [cytosol] + ADP [cytosol] + Phosphate [cytosol] + H+ [cytosol]. Adenosylcobalamin transport via ABC system (periplasm) (EC 3.6.3.33), no gene assigned. MetaNetX MNXR138018.
- Pyridoxal phosphate [cytosol] <-> Pyridoxal phosphate [extracellular space]. -, no gene assigned.
- TPP [cytosol] <-> TPP [extracellular space]. Mitochondrial thiamine pyrophosphate carrier 1, no gene assigned. MetaNetX MNXR104824.
- H2O [cytosol] + ATP [cytosol] + Heme [cytosol] <-> ADP [cytosol] + Phosphate [cytosol] + Heme [extracellular space] + H+ [cytosol]. 3.6.3.41-RXN.ce, no gene assigned. MetaNetX MNXR102624, MNXR142338.
- Hg2+ [cytosol] + H2O [cytosol] + ATP [cytosol] -> ADP [cytosol] + Phosphate [cytosol] + H+ [cytosol] + Hg2+ [extracellular space]. Mercury (Hg+2) ABC transporter (periplasm), encoded by bin_45.peg.252.
- O2 [cytosol] + 4 H+ [cytosol] + 4 Fe2+ [cytosol] <-> 2 H2O [cytosol] + 4 fe3 [extracellular space]. ferric iron updtake (oxidizing), plasma membrane, no gene assigned.
- H2O [cytosol] + ATP [cytosol] + fe3 [extracellular space] -> fe3 [cytosol] + ADP [cytosol] + Phosphate [cytosol] + H+ [cytosol]. ATP phosphohydrolase (ferric-ion-transporting) (EC 3.6.3.30, 7.2.2.e), no gene assigned.
- H2O [cytosol] + ATP [cytosol] + Zn2+ [cytosol] <-> Zn2+ [extracellular space] + ADP [cytosol] + Phosphate [cytosol] + H+ [cytosol]. zinc transport out via ABC system (EC 3.6.3.5, 7.2.2.j), no gene assigned. Rhea 20622; MetaNetX MNXR105277.
- H2O [cytosol] -> H2O [extracellular space]. H2Ot5, no gene assigned.
- H2O [cytosol] + ATP [cytosol] + Mg [extracellular space] -> ADP [cytosol] + Phosphate [cytosol] + H+ [cytosol] + Mg [cytosol]. Mg2+-importing ATPase (EC 3.6.3.2, 7.2.2.m), no gene assigned.
- FMN [cytosol] <-> FMN [extracellular space]. FMN transport, no gene assigned. MetaNetX MNXR124060.
- Ubiquinone-8 [cytosol] <-> Ubiquinone-8 [extracellular space]. -, no gene assigned.
- 3 H+ [cytosol] + 2 ferredoxin (reduced) 2[4Fe-4S] [cytosol] <-> H+ [extracellular space] + H2 [cytosol] + 2 ferredoxin (oxidized) 2[4Fe-4S] [cytosol]. Ech Hydrogenase, no gene assigned. MetaNetX MNXR97881.
- H+ [cytosol] + L-alanylglycine [extracellular space] <-> H+ [extracellular space] + L-alanylglycine [cytosol]. L-alanylglycine transport via proton antiport, no gene assigned. MetaNetX MNXR137133.
- Cd2+ [cytosol] + H2O [cytosol] + ATP [cytosol] -> ADP [cytosol] + Phosphate [cytosol] + H+ [cytosol] + Cd2+ [extracellular space]. Cadmium-translocating P-type ATPase (EC 3.6.3.3, 3.6.3.46, 3.A.3.-.-), encoded by bin_45.peg.252.
- H2O [cytosol] + ATP [cytosol] + Ala-Leu [extracellular space] -> ADP [cytosol] + Phosphate [cytosol] + H+ [cytosol] + Ala-Leu [cytosol]. oligopeptide-transporting ATPase (EC 3.6.3.23, 3.A.1.5.-), no gene assigned. MetaNetX MNXR97477.
- H+ [extracellular space] + met-L-ala-L [extracellular space] <-> H+ [cytosol] + met-L-ala-L [cytosol]. met-L-ala-L transport via proton symport, no gene assigned. MetaNetX MNXR137066.
- 2 L-Phenylalanine [extracellular space] + 2 H+ [extracellular space] <-> 2 L-Phenylalanine [cytosol] + 2 H+ [cytosol]. Cotransport of L-phenylalanine and H+, no gene assigned. MetaNetX MNXR118824.
- core oligosaccharide lipid A [extracellular space] <-> core oligosaccharide lipid A [cytosol]. core oligosaccharide lipid A transport via vector (periplasm to extracellular), no gene assigned. MetaNetX MNXR96846.
- 0.5 O2 [cytosol] + 2 H+ [cytosol] + Menaquinol 8 [cytosol] -> H2O [cytosol] + 2 H+ [extracellular space] + Menaquinone 8 [cytosol]. cytochrome oxidase bd (menaquinol-8: 2 protons) (periplasm), encoded by bin_45.peg.523 or bin_45.peg.524 or bin_45.peg.522.
- H2O [cytosol] + ATP [cytosol] + Cobinamide [extracellular space] <-> ADP [cytosol] + Phosphate [cytosol] + H+ [cytosol] + Cobinamide [cytosol]. Cobinamide transport via ABC system (EC 7.6.2.g), no gene assigned. MetaNetX MNXR135736, MNXR96467.
- K+ [extracellular space] <-> K+ [cytosol]. Potassium uptake (EC 1.A.1.-.-), encoded by bin_45.peg.541.
- H+ [extracellular space] + ala-L-Thr-L [extracellular space] <-> H+ [cytosol] + ala-L-Thr-L [cytosol]. ala-L-Thr-L transport via proton symport, no gene assigned. MetaNetX MNXR137124.
- H2O [cytosol] + ATP [cytosol] + Cu2+ [extracellular space] -> ADP [cytosol] + Phosphate [cytosol] + Cu2+ [cytosol] + H+ [cytosol]. Copper transport via ABC system, encoded by bin_45.peg.252.
- H2O [cytosol] + ATP [cytosol] + Cu2+ [cytosol] -> ADP [cytosol] + Phosphate [cytosol] + Cu2+ [extracellular space] + H+ [cytosol]. Copper-transporting ATPase (EC 3.6.3.-, 3.6.3.4, 3.A.3.-.-), encoded by bin_45.peg.252.